Glutathione metabolism in Companilactobacillus nodensis DSM 19682 = JCM 14932 = NBRC 107160
Subsystem of Lactobacillus nodensis DSM 19682 = JCM 14932 = NBRC 107160 (Tjmoutinho/Lactobacillus), a genome-scale metabolic model of Companilactobacillus nodensis DSM 19682 = JCM 14932 = NBRC 107160. It holds 4 reactions and 4 genes.
The model file names no subsystems; reactions are grouped by the subsystem or pathway that their identifiers have in BiGG, VMH, KEGG or MetaCyc, so a group may be only a fragment of its pathway.

1. L-cysteinylglycine dipeptidase (rxn00650_c), EC 3.4.11.1, 3.4.11.2, 3.4.11.23
   H2O + Cys-Gly <-> Glycine + L-Cysteine  (cytosol)
   Genes: 1423775_._4_._peg_._1605 or 1423775_._4_._peg_._1842

2. glutathione gamma-glutamylaminopeptidase (rxn00350_c), EC 2.3.2.2, 3.4.19.13
   L-Glutamate + Cys-Gly -> H2O + GSH  (cytosol)

3. Glutathione:hydrogen-peroxide oxidoreductase (rxn00205_c), EC 1.11.1.9
   H2O2 + 2 GSH -> 2 H2O + Oxidized glutathione  (cytosol)
   Genes: 1423775_._4_._peg_._1403 or 1423775_._4_._peg_._1403

4. Thiosulfate:thiol sulfurtransferase (rxn06060_c), EC 2.8.1.3
   2 GSH + H2S2O3 <-> H+ + Sulfite + Oxidized glutathione + H2S  (cytosol)
   Genes: 1423775_._4_._peg_._2156